# Cardiolipin Biosynthesis CL(i-12:0/15:0/i-20:0/22:0) (SMP0679895)

Organism: Rattus norvegicus
Category: Metabolite Pathway / Metabolic
Propagated by homology from SMP0232594

## Description
Cardiolipin (CL) is an important component of the inner mitochondrial membrane where it constitutes about 20% of the total lipid composition. It is essential for the optimal function of numerous enzymes that are involved in mitochondrial energy metabolism (Wikipedia). Cardiolipin biosynthesis occurs mainly in the mitochondria, but there also exists an alternative synthesis route for CDP-diacylglycerol that takes place in the endoplasmic reticulum. This second route may supplement this pathway. All membrane-localized enzymes are coloured dark green in the image. First, dihydroxyacetone phosphate (or glycerone phosphate) from glycolysis is used by the cytosolic enzyme glycerol-3-phosphate dehydrogenase [NAD(+)] to synthesize sn-glycerol 3-phosphate. Second, the mitochondrial outer membrane enzyme glycerol-3-phosphate acyltransferase esterifies an acyl-group to the sn-1 position of sn-glycerol 3-phosphate to form 1-acyl-sn-glycerol 3-phosphate (lysophosphatidic acid or LPA). Third, the enzyme 1-acyl-sn-glycerol-3-phosphate acyltransferase converts LPA into phosphatidic acid (PA or 1,2-diacyl-sn-glycerol 3-phosphate) by esterifying an acyl-group to the sn-2 position of the glycerol backbone. PA is then transferred to the inner mitochondrial membrane to continue cardiolipin synthesis. Fourth, magnesium-dependent phosphatidate cytidylyltransferase catalyzes the conversion of PA into CDP-diacylglycerol. Fifth, CDP-diacylglycerol--glycerol-3-phosphate 3-phosphatidyltransferase synthesizes phosphatidylglycerophosphate (PGP). Sixth, phosphatidylglycerophosphatase and protein-tyrosine phosphatase dephosphorylates PGP to form phosphatidylglycerol (PG). Last, cardiolipin synthase catalyzes the synthesis of cardiolipin by transferring a phosphatidyl group from a second CDP-diacylglycerol to PG. It requires a divalent metal cation cofactor.

## References
PMID 15057822, PMID 22673903, PMID 15489334, PMID 15632090